Pathway: Biosynthesis of secondary metabolites - Schaalia turicensis (part 2 of 2)
KEGG pathway stuc01110
Organism: Schaalia turicensis (Prokaryotes > Bacteria > Actinomycetota > Schaalia)
Derived from the reference map by orthology, which does not show that the pathway is active here.

[Further reactions]
* FMN <=> FAD. ATP + FMN <=> Diphosphate + FAD (R00161, EC 2.7.7.2). Catalysed by riboflavin kinase / FMN adenylyltransferase: G5S47_02575.
* 2-Methoxy-6-all-trans-polyprenyl-1,4-benzoquinol <=> 5-Methoxy-2-methyl-3-(all-trans-polyprenyl)benzene-1,4-diol. S-Adenosyl-L-methionine + 2-Methoxy-6-all-trans-polyprenyl-1,4-benzoquinol <=> S-Adenosyl-L-homocysteine + 5-Methoxy-2-methyl-3-(all-trans-polyprenyl)benzene-1,4-diol (R09737, EC 2.1.1.201). Catalysed by demethylmenaquinone methyltransferase / 2-methoxy-6-polyprenyl-1,4-benzoquinol methylase: G5S47_01035.
* D-Mannose 6-phosphate <=> D-Mannose 1-phosphate (R01818, EC 5.4.2.8). Catalysed by phosphomannomutase: G5S47_06155.
* Uroporphyrinogen III <=> Precorrin 2. 2 S-Adenosyl-L-methionine + Uroporphyrinogen III <=> 2 S-Adenosyl-L-homocysteine + Precorrin 2 (R03194, EC 2.1.1.107). Catalysed by uroporphyrinogen III methyltransferase / synthase: G5S47_07465.
* Indoleglycerol phosphate <=> Indole. Indoleglycerol phosphate <=> Indole + D-Glyceraldehyde 3-phosphate (R02340, EC 4.2.1.20). Catalysed by tryptophan synthase alpha chain: G5S47_04035; tryptophan synthase beta chain: trpB.
* L-Methionine <=> S-Adenosyl-L-methionine. Orthophosphate + Diphosphate + S-Adenosyl-L-methionine <=> ATP + L-Methionine + H2O (R00177, EC 2.5.1.6). Catalysed by S-adenosylmethionine synthetase: G5S47_03645, G5S47_05405.
* L-Arogenate <=> L-Phenylalanine. L-Arogenate <=> L-Phenylalanine + H2O + CO2 (R00691, EC 4.2.1.51). Catalysed by prephenate dehydratase: pheA.
* trans,trans-Farnesyl diphosphate <=> di-trans,poly-cis-Undecaprenyl diphosphate. trans,trans-Farnesyl diphosphate + 8 Isopentenyl diphosphate <=> di-trans,poly-cis-Undecaprenyl diphosphate + 8 Diphosphate (R06447, EC 2.5.1.31). Catalysed by undecaprenyl diphosphate synthase: G5S47_02470.
* L-Aspartate <=> Oxaloacetate. L-Aspartate + 2-Oxoglutarate <=> Oxaloacetate + L-Glutamate (R00355, EC 2.6.1.1). Catalysed by aspartate aminotransferase: G5S47_06855.
* Phosphoenolpyruvate + Glycerone <=> Pyruvate + Glycerone phosphate (R01012, EC 2.7.1.121). Catalysed by phosphoenolpyruvate---glycerone phosphotransferase subunit DhaK: dhaK (G5S47_03135), dhaK (G5S47_08165).
* Pyruvate <=> Phosphoenolpyruvate. ATP + Pyruvate <=> ADP + Phosphoenolpyruvate (R00200, EC 2.7.1.40). Catalysed by pyruvate kinase: pyk (G5S47_04025).
* Pyruvate <=> Acetyl-CoA. Pyruvate + CoA + NAD+ <=> Acetyl-CoA + CO2 + NADH + H+ (R00209, EC 1.2.1.104). Catalysed by pyruvate dehydrogenase E1 component: aceE (G5S47_04425); dihydrolipoyl dehydrogenase: lpdA; pyruvate dehydrogenase E2 component (dihydrolipoyllysine-residue acetyltransferase): sucB (G5S47_03450), G5S47_06770.
* Pyruvate <=> Acetyl-CoA. 2 Reduced ferredoxin + Acetyl-CoA + CO2 + 2 H+ <=> 2 Oxidized ferredoxin + Pyruvate + CoA (R01196, EC 1.2.7.1). Catalysed by pyruvate ferredoxin oxidoreductase alpha subunit: porA (G5S47_07970); pyruvate ferredoxin oxidoreductase beta subunit: G5S47_07975; pyruvate ferredoxin oxidoreductase gamma subunit: G5S47_07965.
* Oxaloacetate <=> Phosphoenolpyruvate. GTP + Oxaloacetate <=> GDP + Phosphoenolpyruvate + CO2 (R00431, EC 4.1.1.32). Catalysed by phosphoenolpyruvate carboxykinase (GTP): G5S47_03855, G5S47_07220, G5S47_07250.
* Oxaloacetate <=> Phosphoenolpyruvate. ITP + Oxaloacetate <=> IDP + Phosphoenolpyruvate + CO2 (R00726, EC 4.1.1.32). Catalysed by phosphoenolpyruvate carboxykinase (GTP): G5S47_03855, G5S47_07220, G5S47_07250.
* L-Tyrosine <=> 3-(4-Hydroxyphenyl)pyruvate. L-Tyrosine + 2-Oxoglutarate <=> 3-(4-Hydroxyphenyl)pyruvate + L-Glutamate (R00734, EC 2.6.1.1, 2.6.1.9). Catalysed by aspartate aminotransferase: G5S47_06855; histidinol-phosphate aminotransferase: G5S47_02855.
* Isopentenyl diphosphate + Geranyl diphosphate <=> 2-cis,6-trans-Farnesyl diphosphate. Geranyl diphosphate + Isopentenyl diphosphate <=> 2-cis,6-trans-Farnesyl diphosphate + Diphosphate (R08528, EC 2.5.1.68). Catalysed by short-chain Z-isoprenyl diphosphate synthase: G5S47_05965.
* Dimethylallyl diphosphate <=> tRNA containing 6-isopentenyladenosine. Dimethylallyl diphosphate + tRNA adenine <=> Diphosphate + tRNA containing 6-isopentenyladenosine (R01122, EC 2.5.1.75). Catalysed by tRNA dimethylallyltransferase: miaA (G5S47_02670).
* Dimethylallyl diphosphate <=> 1-Hydroxy-2-methyl-2-butenyl 4-diphosphate. Dimethylallyl diphosphate + 2 Oxidized ferredoxin + H2O <=> 1-Hydroxy-2-methyl-2-butenyl 4-diphosphate + 2 Reduced ferredoxin + 2 H+ (R08210, EC 1.17.7.4). Catalysed by 4-hydroxy-3-methylbut-2-en-1-yl diphosphate reductase: G5S47_05945.
* 2-Oxoglutarate <=> Succinyl-CoA. 2-Oxoglutarate + CoA + NAD+ <=> Succinyl-CoA + CO2 + NADH + H+ (R08549, EC 1.2.1.105). Catalysed by dihydrolipoyl dehydrogenase: lpdA; multifunctional 2-oxoglutarate metabolism enzyme: G5S47_02350.
* L-Glutamate <=> L-Glutamyl 5-phosphate. ATP + L-Glutamate <=> ADP + L-Glutamyl 5-phosphate (R00239, EC 2.7.2.11). Catalysed by glutamate 5-kinase: G5S47_03000.
* Uroporphyrinogen I <=> Coproporphyrinogen I. Uroporphyrinogen I <=> Coproporphyrinogen I + 4 CO2 (R04972, EC 4.1.1.37). Catalysed by uroporphyrinogen decarboxylase: hemE.
* Coproporphyrinogen III <=> Coproporphyrin III. Coproporphyrinogen III + 3 Oxygen <=> Coproporphyrin III + 3 Hydrogen peroxide (R04178, EC 1.3.3.15). Catalysed by protoporphyrinogen/coproporphyrinogen III oxidase: G5S47_07455.
* 3-Phospho-D-glycerate <=> 3-Phospho-D-glyceroyl phosphate. ATP + 3-Phospho-D-glycerate <=> ADP + 3-Phospho-D-glyceroyl phosphate (R01512, EC 2.7.2.3). Catalysed by phosphoglycerate kinase: G5S47_03900.
* 3-Phospho-D-glycerate <=> 3-Phosphonooxypyruvate. 3-Phospho-D-glycerate + NAD+ <=> 3-Phosphonooxypyruvate + NADH + H+ (R01513, EC 1.1.1.95). Catalysed by D-3-phosphoglycerate dehydrogenase / 2-oxoglutarate reductase: serA (G5S47_02720).
* L-Serine <=> Pyruvate. L-Serine <=> Pyruvate + Ammonia (R00220, EC 4.3.1.17, 4.3.1.19). Catalysed by L-serine dehydratase: G5S47_00360; threonine dehydratase: ilvA (G5S47_04795).
* L-Serine <=> O-Phospho-L-serine. O-Phospho-L-serine + H2O <=> L-Serine + Orthophosphate (R00582, EC 3.1.3.3). Catalysed by phosphoserine phosphatase: serB (G5S47_04230).
* O-Phospho-L-serine <=> 3-Phosphonooxypyruvate. O-Phospho-L-serine + 2-Oxoglutarate <=> 3-Phosphonooxypyruvate + L-Glutamate (R04173, EC 2.6.1.52). Catalysed by phosphoserine aminotransferase: G5S47_01310.
* L-Cystathionine <=> L-Homocysteine. L-Cystathionine + H2O <=> L-Homocysteine + Ammonia + Pyruvate (R01286, EC 4.4.1.13). Catalysed by cysteine-S-conjugate beta-lyase: G5S47_01530, G5S47_02260.
* 2-(2'-Methylthio)ethylmalic acid <=> 3-(2'-Methylthio)ethylmalic acid (R08620, EC 4.2.1.170). Catalysed by 3-isopropylmalate/(R)-2-methylmalate dehydratase large subunit: leuC.
* 2-Oxo-5-methylthiopentanoic acid <=> Homomethionine. 2-Oxo-5-methylthiopentanoic acid + L-Amino acid <=> Homomethionine + 2-Oxo acid (R08622, EC 2.6.1.-). Catalysed by branched-chain amino acid aminotransferase: G5S47_02205.
* L-Homocysteine <=> L-Methionine. 5-Methyltetrahydropteroyltri-L-glutamate + L-Homocysteine <=> Tetrahydropteroyltri-L-glutamate + L-Methionine (R04405, EC 2.1.1.14). Catalysed by 5-methyltetrahydropteroyltriglutamate--homocysteine methyltransferase: G5S47_02210.
* D-Glycerate <=> 2-Phospho-D-glycerate. D-Glycerate + ATP <=> 2-Phospho-D-glycerate + ADP (R08572, EC 2.7.1.165). Catalysed by glycerate 2-kinase: G5S47_04665, G5S47_08255.
* 2-Phospho-D-glycerate <=> Phosphoenolpyruvate. 2-Phospho-D-glycerate <=> Phosphoenolpyruvate + H2O (R00658, EC 4.2.1.11). Catalysed by enolase 1/2/3: eno (G5S47_06020).
* 2-Phospho-D-glycerate <=> 3-Phospho-D-glycerate (R01518, EC 5.4.2.11). Catalysed by 2,3-bisphosphoglycerate-dependent phosphoglycerate mutase: G5S47_00725.
* Ammonia <=> Carbamoyl phosphate. ATP + Ammonia + HCO3- <=> ADP + Carbamoyl phosphate + H2O (R00150, EC 2.7.2.2). Catalysed by carbamate kinase: G5S47_02455.
* Ammonia <=> L-Glutamine. L-Glutamine + H2O <=> L-Glutamate + Ammonia (R00256, EC 3.5.1.2, 6.3.5.5). Catalysed by carbamoyl-phosphate synthase large subunit: carB; carbamoyl-phosphate synthase small subunit: carA; phosphoribosylformylglycinamidine synthase subunit PurQ / glutaminase: purQ (G5S47_07170).
* L-Proline <=> (S)-1-Pyrroline-5-carboxylate. L-Proline + NAD+ <=> (S)-1-Pyrroline-5-carboxylate + NADH + H+ (R01248, EC 1.5.1.2). Catalysed by pyrroline-5-carboxylate reductase: proC (G5S47_05155).
* L-Proline <=> (S)-1-Pyrroline-5-carboxylate. L-Proline + NADP+ <=> (S)-1-Pyrroline-5-carboxylate + NADPH + H+ (R01251, EC 1.5.1.2). Catalysed by pyrroline-5-carboxylate reductase: proC.
* L-Proline <=> (S)-1-Pyrroline-5-carboxylate. L-Proline + Quinone <=> (S)-1-Pyrroline-5-carboxylate + Hydroquinone (R01253, EC 1.5.5.2). Catalysed by RHH-type transcriptional regulator, proline utilization regulon repressor / proline dehydrogenase / delta 1-pyrroline-5-carboxylate dehydrogenase: G5S47_00330.
* ATP + Glycerol <=> ADP + sn-Glycerol 3-phosphate (R00847, EC 2.7.1.30). Catalysed by glycerol kinase: glpK (G5S47_01260).
* Links sn-Glycerol 3-phosphate and Glycerol. sn-Glycerol 3-phosphate + H2O <=> Glycerol + Orthophosphate (R00841, EC 3.1.3.21). Catalysed by glycerol-1-phosphatase: G5S47_03315.
* Phosphatidate <=> CDP-diacylglycerol. CTP + Phosphatidate <=> Diphosphate + CDP-diacylglycerol (R01799, EC 2.7.7.41). Catalysed by phosphatidate cytidylyltransferase: G5S47_04495.
* CDP-diacylglycerol <=> Phosphatidylcholine. CDP-diacylglycerol + Choline <=> CMP + Phosphatidylcholine (R05794, EC 2.7.8.24). Catalysed by phosphatidylcholine synthase: G5S47_07160.
* Phosphatidate <=> 1-Acyl-sn-glycerol 3-phosphate. Phosphatidate + CoA <=> 1-Acyl-sn-glycerol 3-phosphate + Acyl-CoA (R02241, EC 2.3.1.51). Catalysed by 1-acyl-sn-glycerol-3-phosphate acyltransferase: G5S47_04635.
* 1,2-Diacyl-sn-glycerol <=> Phosphatidate. ATP + 1,2-Diacyl-sn-glycerol <=> ADP + Phosphatidate (R02240, EC 2.7.1.107). Catalysed by diacylglycerol kinase (ATP): G5S47_05605.
* ADP <=> ATP. ATP + NDP <=> ADP + Nucleoside triphosphate (R00331, EC 2.7.4.6). Catalysed by nucleoside-diphosphate kinase: ndk (G5S47_03150).
* L-Glutamate 5-semialdehyde <=> L-Glutamyl 5-phosphate. L-Glutamate 5-semialdehyde + Orthophosphate + NADP+ <=> L-Glutamyl 5-phosphate + NADPH + H+ (R03313, EC 1.2.1.41). Catalysed by glutamate-5-semialdehyde dehydrogenase: G5S47_03005.
* sn-Glycerol 3-phosphate <=> Glycerone phosphate. sn-Glycerol 3-phosphate + NAD+ <=> Glycerone phosphate + NADH + H+ (R00842, EC 1.1.1.94). Catalysed by glycerol-3-phosphate dehydrogenase (NAD(P)+): G5S47_05590.
* sn-Glycerol 3-phosphate <=> Glycerone phosphate. sn-Glycerol 3-phosphate + NADP+ <=> Glycerone phosphate + NADPH + H+ (R00844, EC 1.1.1.94). Catalysed by glycerol-3-phosphate dehydrogenase (NAD(P)+): G5S47_05590.
* sn-Glycerol 3-phosphate <=> Glycerone phosphate. sn-Glycerol 3-phosphate + FAD <=> Glycerone phosphate + FADH2 (R00848, EC 1.1.5.3). Catalysed by glycerol-3-phosphate dehydrogenase: glpA (G5S47_03105), G5S47_07320; glycerol-3-phosphate dehydrogenase subunit B: glpB (G5S47_03110); glycerol-3-phosphate dehydrogenase subunit C: G5S47_03115.
* D-Ribulose 5-phosphate <=> D-Xylulose 5-phosphate (R01529, EC 5.1.3.1). Catalysed by ribulose-phosphate 3-epimerase: rpe (G5S47_03670).
* 2-Polyprenyl-6-methoxy-1,4-benzoquinone <=> 2-Polyprenyl-3-methyl-6-methoxy-1,4-benzoquinone. 2-Polyprenyl-6-methoxy-1,4-benzoquinone + S-Adenosyl-L-methionine <=> 2-Polyprenyl-3-methyl-6-methoxy-1,4-benzoquinone + S-Adenosyl-L-homocysteine (R08774). Catalysed by demethylmenaquinone methyltransferase / 2-methoxy-6-polyprenyl-1,4-benzoquinol methylase: G5S47_01035.
* D-Fructose 1,6-bisphosphate <=> Glycerone phosphate + D-Glyceraldehyde 3-phosphate (R01068, EC 4.1.2.13). Catalysed by fructose-bisphosphate aldolase, class II: fbaA (G5S47_06915).
* D-Glyceraldehyde 3-phosphate <=> Glycerone phosphate (R01015, EC 5.3.1.1). Catalysed by triosephosphate isomerase (TIM): G5S47_03895.
* D-Glyceraldehyde 3-phosphate <=> 3-Phospho-D-glyceroyl phosphate. D-Glyceraldehyde 3-phosphate + Orthophosphate + NAD+ <=> 3-Phospho-D-glyceroyl phosphate + NADH + H+ (R01061, EC 1.2.1.12). Catalysed by glyceraldehyde 3-phosphate dehydrogenase (phosphorylating): gap (G5S47_03905).
* D-Glyceraldehyde 3-phosphate + D-Fructose 6-phosphate <=> D-Erythrose 4-phosphate + D-Xylulose 5-phosphate. D-Fructose 6-phosphate + D-Glyceraldehyde 3-phosphate <=> D-Erythrose 4-phosphate + D-Xylulose 5-phosphate (R01067, EC 2.2.1.1). Catalysed by transketolase: G5S47_03835.
* D-Glyceraldehyde 3-phosphate + Sedoheptulose 7-phosphate <=> D-Xylulose 5-phosphate + D-Ribose 5-phosphate. Sedoheptulose 7-phosphate + D-Glyceraldehyde 3-phosphate <=> D-Ribose 5-phosphate + D-Xylulose 5-phosphate (R01641, EC 2.2.1.1). Catalysed by transketolase: G5S47_03835.
* D-Ribose 5-phosphate <=> 5-Phospho-alpha-D-ribose 1-diphosphate. ATP + D-Ribose 5-phosphate <=> AMP + 5-Phospho-alpha-D-ribose 1-diphosphate (R01049, EC 2.7.6.1). Catalysed by ribose-phosphate pyrophosphokinase: G5S47_01685.
* D-Ribose 5-phosphate <=> D-Ribulose 5-phosphate (R01056, EC 5.3.1.6). Catalysed by ribose 5-phosphate isomerase B: G5S47_02385, G5S47_08370.
* D-Fructose 6-phosphate <=> D-Fructose 1,6-bisphosphate. Diphosphate + D-Fructose 6-phosphate <=> Orthophosphate + D-Fructose 1,6-bisphosphate (R00764, EC 2.7.1.90). Catalysed by diphosphate-dependent phosphofructokinase: G5S47_04630.
* L-2-Aminoadipate <=> 2-Oxoadipate. L-2-Aminoadipate + 2-Oxoglutarate <=> 2-Oxoadipate + L-Glutamate (R01939, EC 2.6.1.39). Catalysed by 2-aminoadipate transaminase: G5S47_08400.
* 2-Oxoadipate <=> Glutaryl-CoA. 2-Oxoadipate + CoA + NAD+ <=> Glutaryl-CoA + CO2 + NADH + H+ (R01933, EC 1.2.1.-). Catalysed by dihydrolipoyl dehydrogenase: lpdA.
* Deacetylcephalosporin C <=> Cephalosporin C. Cephalosporin C + H2O <=> Deacetylcephalosporin C + Acetate (R03062, EC 3.1.1.41). Catalysed by cephalosporin-C deacetylase: G5S47_08280.
* Indole <=> L-Tryptophan. L-Serine + Indole <=> L-Tryptophan + H2O (R00674, EC 4.2.1.20). Catalysed by tryptophan synthase alpha chain: G5S47_04035; tryptophan synthase beta chain: trpB.
* L-Arginine <=> L-Citrulline. L-Arginine + H2O <=> L-Citrulline + Ammonia (R00552, EC 3.5.3.6). Catalysed by arginine deiminase: G5S47_06060.
* Prephenate <=> 3-(4-Hydroxyphenyl)pyruvate. Prephenate + NAD+ <=> 3-(4-Hydroxyphenyl)pyruvate + CO2 + NADH + H+ (R01728, EC 1.3.1.12). Catalysed by prephenate dehydrogenase: G5S47_03805.
* Isocitrate <=> Oxalosuccinate. Isocitrate + NADP+ <=> Oxalosuccinate + NADPH + H+ (R01899, EC 1.1.1.42). Catalysed by isocitrate dehydrogenase: G5S47_06110.
* Oxalosuccinate <=> 2-Oxoglutarate. Oxalosuccinate <=> 2-Oxoglutarate + CO2 (R00268, EC 1.1.1.42). Catalysed by isocitrate dehydrogenase: G5S47_06110.
* (S)-Malate <=> Fumarate. (S)-Malate <=> Fumarate + H2O (R01082, EC 4.2.1.2). Catalysed by fumarate hydratase, class I: G5S47_06150; fumarate hydratase, class II: fumC (G5S47_02040).
* D-Glucose 1-phosphate <=> alpha-D-Glucose 6-phosphate (R00959, EC 5.4.2.2). Catalysed by phosphoglucomutase: G5S47_07525.
* alpha-D-Glucose 6-phosphate <=> beta-D-Glucose 6-phosphate (R02739, EC 5.3.1.9). Catalysed by glucose-6-phosphate isomerase: pgi (G5S47_06095).
* alpha-D-Glucose 6-phosphate <=> beta-D-Fructose 6-phosphate (R02740, EC 5.3.1.9). Catalysed by glucose-6-phosphate isomerase: pgi.
* alpha-D-Glucose 6-phosphate <=> D-Fructose 6-phosphate (R13199, EC 5.3.1.9). Catalysed by glucose-6-phosphate isomerase: pgi.
* D-Glucose 1-phosphate <=> D-Glucose 6-phosphate (R08639, EC 5.4.2.2). Catalysed by phosphoglucomutase: G5S47_07525.
* D-Glucono-1,5-lactone <=> D-Gluconic acid. D-Glucono-1,5-lactone + H2O <=> D-Gluconic acid (R01519, EC 3.1.1.17). Catalysed by gluconolactonase: G5S47_01550.
* D-Glucose 6-phosphate <=> D-Fructose 6-phosphate (R00771, EC 5.3.1.9). Catalysed by glucose-6-phosphate isomerase: pgi.
* Starch <=> D-Glucose 1-phosphate. Starch + Orthophosphate <=> Amylose + D-Glucose 1-phosphate (R02111, EC 2.4.1.1). Catalysed by glycogen phosphorylase: G5S47_01765; 4-alpha-glucanotransferase: malQ (G5S47_04735).
* Starch <=> Maltose + Dextrin. Starch <=> Dextrin + Maltose (R02112, EC 3.2.1.1). Catalysed by alpha-amylase: G5S47_01625.
* Maltodextrin <=> Maltose. Maltodextrin + H2O <=> Maltose (R11262, EC 3.2.1.1). Catalysed by alpha-amylase: G5S47_01625.
* Succinate <=> Succinyl-CoA. ATP + Succinate + CoA <=> ADP + Orthophosphate + Succinyl-CoA (R00405, EC 6.2.1.5). Catalysed by succinyl-CoA synthetase alpha subunit: sucD (G5S47_06635); succinyl-CoA synthetase beta subunit: sucC (G5S47_06640).
* Succinate <=> Fumarate. Quinone + Succinate <=> Hydroquinone + Fumarate (R02164, EC 1.3.5.1). Catalysed by succinate dehydrogenase flavoprotein subunit: G5S47_06240; succinate dehydrogenase iron-sulfur subunit: G5S47_06235; succinate dehydrogenase cytochrome b subunit: G5S47_06245.
* L-Threonine <=> Glycine. L-Threonine <=> Glycine + Acetaldehyde (R00751, EC 4.1.2.48). Catalysed by threonine aldolase: G5S47_04470.
* L-Threonine <=> 2-Oxobutanoate. L-Threonine <=> 2-Oxobutanoate + Ammonia (R00996, EC 4.3.1.19). Catalysed by threonine dehydratase: ilvA.
* Fe-coproporphyrin III <=> Coproporphyrin III. Fe-coproporphyrin III + 2 H+ <=> Coproporphyrin III + Fe2+ (R11329, EC 4.99.1.9). Catalysed by protoporphyrin/coproporphyrin ferrochelatase: hemH.
* Aminofructose 6-phosphate <=> Iminoerythrose 4-phosphate. Aminofructose 6-phosphate + D-Ribose 5-phosphate <=> Iminoerythrose 4-phosphate + Sedoheptulose 7-phosphate (R06590, EC 2.2.1.1). Catalysed by transketolase: G5S47_03835.
* AMP <=> ADP. ATP + AMP <=> 2 ADP (R00127, EC 2.7.4.3). Catalysed by adenylate kinase: G5S47_06355.
* IMP <=> 1-(5'-Phosphoribosyl)-5-formamido-4-imidazolecarboxamide. IMP + H2O <=> 1-(5'-Phosphoribosyl)-5-formamido-4-imidazolecarboxamide (R01127, EC 3.5.4.10). Catalysed by phosphoribosylaminoimidazolecarboxamide formyltransferase / IMP cyclohydrolase: purH (G5S47_06625).
* IMP <=> Xanthosine 5'-phosphate. IMP + NAD+ + H2O <=> Xanthosine 5'-phosphate + NADH + H+ (R01130, EC 1.1.1.205). Catalysed by IMP dehydrogenase: G5S47_06165, guaB (G5S47_06180).
* Xanthosine 5'-phosphate <=> Xanthine. Xanthosine 5'-phosphate + Diphosphate <=> Xanthine + 5-Phospho-alpha-D-ribose 1-diphosphate (R02142, EC 2.4.2.8). Catalysed by hypoxanthine phosphoribosyltransferase: hpt (G5S47_00915).
* Xanthosine 5'-phosphate <=> Xanthosine. Xanthosine 5'-phosphate + H2O <=> Xanthosine + Orthophosphate (R02719, EC 3.1.3.5). Catalysed by 5'-nucleotidase: G5S47_06230; 5'-nucleotidase: G5S47_06930.
* Xanthosine <=> Xanthine. Xanthosine + Orthophosphate <=> Xanthine + alpha-D-Ribose 1-phosphate (R02297, EC 2.4.2.1). Catalysed by purine-nucleoside phosphorylase: G5S47_01335.
* (S)-Lactate <=> Pyruvate. (S)-Lactate + NAD+ <=> Pyruvate + NADH + H+ (R00703, EC 1.1.1.27). Catalysed by L-lactate dehydrogenase: G5S47_02695.
* Ethanol <=> Acetaldehyde. Ethanol + NADP+ <=> Acetaldehyde + NADPH + H+ (R00746, EC 1.1.1.2). Catalysed by alcohol dehydrogenase (NADP+): G5S47_05565.
* 5-Phosphoribosylamine <=> 5-Phospho-alpha-D-ribose 1-diphosphate. 5-Phosphoribosylamine + Diphosphate + L-Glutamate <=> L-Glutamine + 5-Phospho-alpha-D-ribose 1-diphosphate + H2O (R01072, EC 2.4.2.14). Catalysed by amidophosphoribosyltransferase: purF (G5S47_00620).
* L-Leucine <=> 4-Methyl-2-oxopentanoate. L-Leucine + 2-Oxoglutarate <=> 4-Methyl-2-oxopentanoate + L-Glutamate (R01090, EC 2.6.1.42). Catalysed by branched-chain amino acid aminotransferase: G5S47_02205.
* alpha-D-Glucose <=> beta-D-Glucose (R01602, EC 5.1.3.3). Catalysed by aldose 1-epimerase: G5S47_05075.
* beta-D-Glucose <=> beta-D-Glucose 6-phosphate. Polyphosphate + beta-D-Glucose <=> Polyphosphate + beta-D-Glucose 6-phosphate (R02187, EC 2.7.1.63). Catalysed by polyphosphate glucokinase: G5S47_03250, G5S47_06310.
* alpha-D-Glucose <=> alpha-D-Glucose 6-phosphate. Polyphosphate + alpha-D-Glucose <=> Polyphosphate + alpha-D-Glucose 6-phosphate (R02189, EC 2.7.1.63). Catalysed by polyphosphate glucokinase: G5S47_03250, G5S47_06310.
* 5-Phosphoribosylamine <=> 5'-Phosphoribosylglycinamide. ATP + 5-Phosphoribosylamine + Glycine <=> ADP + Orthophosphate + 5'-Phosphoribosylglycinamide (R04144, EC 6.3.4.13). Catalysed by phosphoribosylamine---glycine ligase: purD (G5S47_07185).
* 5'-Phosphoribosyl-N-formylglycinamide <=> 2-(Formamido)-N1-(5'-phosphoribosyl)acetamidine. ATP + 5'-Phosphoribosyl-N-formylglycinamide + L-Glutamine + H2O <=> ADP + Orthophosphate + 2-(Formamido)-N1-(5'-phosphoribosyl)acetamidine + L-Glutamate (R04463, EC 6.3.5.3). Catalysed by phosphoribosylformylglycinamidine synthase subunit PurS: purS (G5S47_07175); phosphoribosylformylglycinamidine synthase subunit PurQ / glutaminase: purQ; phosphoribosylformylglycinamidine synthase subunit PurL: purL (G5S47_07165).
* 2-(Formamido)-N1-(5'-phosphoribosyl)acetamidine <=> Aminoimidazole ribotide. ATP + 2-(Formamido)-N1-(5'-phosphoribosyl)acetamidine <=> ADP + Orthophosphate + Aminoimidazole ribotide (R04208, EC 6.3.3.1). Catalysed by phosphoribosylformylglycinamidine cyclo-ligase: G5S47_00625.
* Aminoimidazole ribotide <=> 5-Carboxyamino-1-(5-phospho-D-ribosyl)imidazole. ATP + Aminoimidazole ribotide + HCO3- <=> ADP + Orthophosphate + 5-Carboxyamino-1-(5-phospho-D-ribosyl)imidazole (R07404, EC 6.3.4.18). Catalysed by 5-(carboxyamino)imidazole ribonucleotide synthase: G5S47_05875.
* 5-Carboxyamino-1-(5-phospho-D-ribosyl)imidazole <=> 1-(5-Phospho-D-ribosyl)-5-amino-4-imidazolecarboxylate (R07405, EC 5.4.99.18). Catalysed by 5-(carboxyamino)imidazole ribonucleotide mutase: purE (G5S47_05870).
* 1-(5-Phospho-D-ribosyl)-5-amino-4-imidazolecarboxylate <=> 1-(5'-Phosphoribosyl)-5-amino-4-(N-succinocarboxamide)-imidazole. ATP + 1-(5-Phospho-D-ribosyl)-5-amino-4-imidazolecarboxylate + L-Aspartate <=> ADP + Orthophosphate + 1-(5'-Phosphoribosyl)-5-amino-4-(N-succinocarboxamide)-imidazole (R04591, EC 6.3.2.6). Catalysed by phosphoribosylaminoimidazole-succinocarboxamide synthase: G5S47_07180.
* 1-(5'-Phosphoribosyl)-5-amino-4-(N-succinocarboxamide)-imidazole <=> 1-(5'-Phosphoribosyl)-5-amino-4-imidazolecarboxamide. 1-(5'-Phosphoribosyl)-5-amino-4-(N-succinocarboxamide)-imidazole <=> Fumarate + 1-(5'-Phosphoribosyl)-5-amino-4-imidazolecarboxamide (R04559, EC 4.3.2.2). Catalysed by adenylosuccinate lyase: purB (G5S47_07810).
* 1-(5'-Phosphoribosyl)-5-amino-4-imidazolecarboxamide <=> 1-(5'-Phosphoribosyl)-5-formamido-4-imidazolecarboxamide. 10-Formyltetrahydrofolate + 1-(5'-Phosphoribosyl)-5-amino-4-imidazolecarboxamide <=> Tetrahydrofolate + 1-(5'-Phosphoribosyl)-5-formamido-4-imidazolecarboxamide (R04560, EC 2.1.2.3). Catalysed by phosphoribosylaminoimidazolecarboxamide formyltransferase / IMP cyclohydrolase: purH.
* 5'-Phosphoribosylglycinamide <=> 5'-Phosphoribosyl-N-formylglycinamide. Formate + ATP + 5'-Phosphoribosylglycinamide <=> ADP + Orthophosphate + 5'-Phosphoribosyl-N-formylglycinamide (R06974, EC 6.3.1.21). Catalysed by phosphoribosylglycinamide formyltransferase 2: purT (G5S47_03925).
* 2-Octaprenyl-6-methoxy-1,4-benzoquinone <=> 2-Octaprenyl-3-methyl-6-methoxy-1,4-benzoquinone. 2-Octaprenyl-6-methoxy-1,4-benzoquinone + S-Adenosyl-L-methionine <=> 2-Octaprenyl-3-methyl-6-methoxy-1,4-benzoquinone + S-Adenosyl-L-homocysteine (R04990). Catalysed by demethylmenaquinone methyltransferase / 2-methoxy-6-polyprenyl-1,4-benzoquinol methylase: G5S47_01035.
* D-Fructose <=> D-Fructose 6-phosphate. ATP + D-Fructose <=> ADP + D-Fructose 6-phosphate (R00760, EC 2.7.1.4). Catalysed by fructokinase: G5S47_05960.
* Sucrose <=> D-Fructose. Sucrose + H2O <=> D-Fructose + D-Glucose (R00801, EC 3.2.1.20, 3.2.1.26). Catalysed by alpha-glucosidase: G5S47_02515, G5S47_07835; beta-fructofuranosidase: G5S47_07755.
* (S)-3-Methyl-2-oxopentanoic acid + Enzyme N6-(lipoyl)lysine <=> [Dihydrolipoyllysine-residue (2-methylpropanoyl)transferase] S-(2-methylbutanoyl)dihydrolipoyllysine + CO2 (R04225, EC 1.2.4.4). Catalysed by 2-oxoisovalerate dehydrogenase E1 component: G5S47_06760.
* Enzyme N6-(dihydrolipoyl)lysine + NAD+ <=> Enzyme N6-(lipoyl)lysine + NADH + H+ (R07618, EC 1.8.1.4). Catalysed by dihydrolipoyl dehydrogenase: lpdA.

[Other genes on the map]
* G5S47_00805: pyruvate, phosphate dikinase [K01006; EC 2.7.9.1]

[Modules complete in this genome]
* Valine/isoleucine biosynthesis, pyruvate => valine / 2-oxobutanoate => isoleucine (M00019)
* Cysteine biosynthesis, serine => cysteine (M00021)
* Histidine biosynthesis, PRPP => histidine (M00026)
* Threonine biosynthesis, aspartate => homoserine => threonine (M00018)
* Leucine biosynthesis, 2-oxoisovalerate => 2-oxoisocaproate (M00432)
* dTDP-L-Rha biosynthesis, Glc-1P => dTDP-L-Rha (M00793)
